De Novo Triacylglycerol Biosynthesis TG(14:1(9Z)/18:1(11Z)/22:0) (SMP0088494, PW089513)

Organism: Rattus norvegicus
Category: Metabolic

Description:
A triglyceride (TG, triacylglycerol, TAG, or triacylglyceride) is an ester derived from glycerol and three fatty acids. Triglycerides are the main constituents of body fat in humans and other animals, as well as vegetable fat. They are also present in the blood to enable the bidirectional transference of adipose fat and blood glucose from the liver, and are a major component of human skin oils (Wikipedia). De novo biosynthesis of triglycerides is also known as the phosphatidic acid pathway, and it is mainly associated with the liver and adipose tissue. All membrane-localized enzymes are coloured dark green in the image. First, dihydroxyacetone phosphate (or glycerone phosphate) from glycolysis is used by the cytosolic enzyme glycerol-3-phosphate dehydrogenase [NAD(+)] to synthesize sn-glycerol 3-phosphate. Second, the mitochondrial outer membrane enzyme glycerol-3-phosphate acyltransferase esterifies an acyl-group to the sn-1 position of sn-glycerol 3-phosphate to form 1-acyl-sn-glycerol 3-phosphate (lysophosphatidic acid or LPA). The next three steps are localized to the endoplasmic reticulum membrane. The enzyme 1-acyl-sn-glycerol-3-phosphate acyltransferase converts LPA into phosphatidic acid (1,2-diacyl-sn-glycerol 3-phosphate) by esterifying an acyl-group to the sn-2 position of the glycerol backbone. Next, magnesium-dependent phosphatidate phosphatase catalyzes the conversion of phosphatidic acid into diacylglycerol. Last, the enzyme diacylglycerol O-acyltransferase synthesizes triacylglycerol from diacylglycerol and a fatty acyl-CoA.

Steps:
1. NADH + Dihydroxyacetone phosphate + Hydrogen Ion => NAD + Glycerol 3-phosphate; catalysed by Glycerol-3-phosphate dehydrogenase [NAD(+)], cytoplasmic (Gpd1l)
2. Myristoleoyl-CoA + Glycerol 3-phosphate => Coenzyme A + LPA(14:1(9Z)/0:0); catalysed by Glycerol-3-phosphate acyltransferase 2, mitochondrial (Gpat2)
3. Transport: LPA(14:1(9Z)/0:0) [Mitochondrial Outer Membrane] => LPA(14:1(9Z)/0:0) [Endoplasmic Reticulum Membrane]
4. LPA(14:1(9Z)/0:0) + cis-Vaccenoyl-CoA => Coenzyme A + PA(14:1(9Z)/18:1(11Z)); catalysed by 1-acylglycerol-3-phosphate O-acyltransferase 1
5. Water + PA(14:1(9Z)/18:1(11Z)) => DG(14:1(9Z)/18:1(11Z)/0:0) + Phosphate; catalysed by Lipin 2
6. DG(14:1(9Z)/18:1(11Z)/0:0) + Docosanoyl-CoA => Coenzyme A + TG(14:1(9Z)/18:1(11Z)/22:0); catalysed by Diacylglycerol O-acyltransferase (Dgat1)

Linked pathways:
Glycolysis via Dihydroxyacetone phosphate

Proteins:
Glycerol-3-phosphate dehydrogenase [NAD(+)] (Gpd1l, D3ZAP9); Glycerol-3-phosphate acyltransferase 2, mitochondrial (Gpat2, D3ZI76); 1-acylglycerol-3-phosphate O-acyltransferase 1; Lipin 2; Diacylglycerol O-acyltransferase 1 (Dgat1, Q9ERM3)

Metabolites:
Coenzyme A; DG(14:1(9Z)/18:1(11Z)/0:0); Dihydroxyacetone phosphate; Docosanoyl-CoA; Glycerol 3-phosphate; Hydrogen Ion; LPA(14:1(9Z)/0:0); Myristoleoyl-CoA; NAD; NADH; PA(14:1(9Z)/18:1(11Z)); Phosphate; TG(14:1(9Z)/18:1(11Z)/22:0); Water; cis-Vaccenoyl-CoA